Pyrimidine metabolism in [Eubacterium] sulci
Subsystem of 143393.0 (lanl/friendlyNets), a genome-scale metabolic model of [Eubacterium] sulci. It holds 50 reactions and 29 genes.
The model file names no subsystems; reactions are grouped by the subsystem or pathway that their identifiers have in BiGG, VMH, KEGG or MetaCyc, so a group may be only a fragment of its pathway.

1. ATP:CMP phosphotransferase, EC 2.7.4.14, 2.7.4.25
   ATP + CMP + H+ <-> ADP + CDP  (cytosol)
   Genes: MBF1131072.1 or MBF1131731.1

2. 2'-Deoxycytidine diphosphate:oxidized-thioredoxin 2'-oxidoreductase, EC 1.17.4.1
   CDP + trdrd -> H2O + dCDP + trdox  (cytosol)
   Genes: MBF1130661.1 or MBF1130662.1

3. ATP:dCMP phosphotransferase, EC 2.7.4.14, 2.7.4.25
   dCMP + ATP + H+ <-> dCDP + ADP  (cytosol)
   Genes: MBF1131072.1 or MBF1131731.1

4. dCTP:cytidine 5'-phosphotransferase, EC 2.7.1.48
   dCTP + Cytidine <-> CMP + H+ + dCDP  (cytosol)
   Genes: MBF1132014.1

5. dCTP:uridine 5'-phosphotransferase, EC 2.7.1.48
   Uridine + dCTP <-> H+ + UMP + dCDP  (cytosol)
   Genes: MBF1132014.1

6. dATP:uridine 5'-phosphotransferase, EC 2.7.1.48
   dATP + Uridine <-> dADP + H+ + UMP  (cytosol)
   Genes: MBF1132014.1

7. Uridine 5'-monophosphate phosphohydrolase, EC 3.1.3.5
   H2O + UMP -> Phosphate + Uridine  (cytosol)
   Genes: MBF1131915.1

8. dTTP:uridine 5'-phosphotransferase, EC 2.7.1.48
   Uridine + TTP -> H+ + UMP + dTDP  (cytosol)
   Genes: MBF1132014.1

9. dGTP:uridine 5'-phosphotransferase, EC 2.7.1.48
   dGTP + Uridine <-> H+ + UMP + dGDP  (cytosol)
   Genes: MBF1132014.1

10. ATP:UMP phosphotransferase, EC 2.7.4.14, 2.7.4.22, 2.7.4.4
   ATP + H+ + UMP <-> ADP + UDP  (cytosol)
   Genes: MBF1130946.1

11. dUTP:uridine 5'-phosphotransferase, EC 2.7.1.48
   Uridine + dUTP <-> H+ + UMP + dUDP  (cytosol)
   Genes: MBF1132014.1

12. dUTP:cytidine 5'-phosphotransferase, EC 2.7.1.48
   dUTP + Cytidine <-> dUDP + CMP + H+  (cytosol)
   Genes: MBF1132014.1

13. ATP:dUMP phosphotransferase, EC 2.7.4.4, 2.7.4.9
   ATP + H+ + dUMP <-> ADP + dUDP  (cytosol)
   Genes: MBF1131839.1

14. dGTP:cytidine 5'-phosphotransferase, EC 2.7.1.48
   dGTP + Cytidine <-> CMP + H+ + dGDP  (cytosol)
   Genes: MBF1132014.1

15. ATP:dTMP phosphotransferase, EC 2.7.4.12, 2.7.4.13, 2.7.4.9
   ATP + H+ + dTMP <-> ADP + dTDP  (cytosol)
   Genes: MBF1131839.1

16. ATP:dTDP phosphotransferase, EC 2.7.4.6
   ATP + dTDP -> ADP + TTP  (cytosol)

17. dTTP:cytidine 5'-phosphotransferase, EC 2.7.1.48
   TTP + Cytidine -> CMP + H+ + dTDP  (cytosol)
   Genes: MBF1132014.1

18. UTP:uridine 5'-phosphotransferase, EC 2.7.1.48
   UTP + Uridine -> UDP + H+ + UMP  (cytosol)
   Genes: MBF1132014.1

19. Uridine:phosphate alpha-D-ribosyltransferase, EC 2.4.2.2, 2.4.2.3
   Phosphate + Uridine <-> Uracil + Ribose 1-phosphate  (cytosol)
   Genes: MBF1131157.1 or MBF1131464.1

20. uracil hydro-lyase (adding D-ribose 5-phosphate;pseudouridine-5'-phosphate-forming), EC 3.2.-.-, 4.2.1.70
   Uracil + ribose-5-phosphate -> Pseudouridine 5'-phosphate + H2O  (cytosol)
   Genes: MBF1131295.1

21. UMP:diphosphate phospho-alpha-D-ribosyltransferase, EC 2.4.2.9
   Uracil + PRPP -> PPi + H+ + UMP  (cytosol)
   Genes: MBF1130458.1 and MBF1131232.1

22. deoxyuridine:orthophosphate 2-deoxy-D-ribosyltransferase, EC 2.4.2.1, 2.4.2.23, 2.4.2.3
   Phosphate + Deoxyuridine <-> Uracil + deoxyribose-1-phosphate  (cytosol)
   Genes: MBF1131464.1 or MBF1131482.1

23. thymidine:phosphate deoxy-alpha-D-ribosyltransferase, EC 2.4.2.2, 2.4.2.4
   Thymidine + Phosphate <-> Thymine + deoxyribose-1-phosphate  (cytosol)
   Genes: MBF1131464.1

24. Cytidine:orthophosphate alpha-D-ribosyltransferase, EC 2.4.2.2
   Phosphate + Cytidine <-> Cytosine + Ribose 1-phosphate  (cytosol)
   Genes: MBF1131464.1

25. dATP:cytidine 5'-phosphotransferase, EC 2.7.1.48
   dATP + Cytidine <-> CMP + H+ + dADP  (cytosol)
   Genes: MBF1132014.1

26. NADPH:oxidized-thioredoxin oxidoreductase, EC 1.6.4.5, 1.8.1.9
   NADPH + H+ + trdox <-> NADP + trdrd  (cytosol)
   Genes: MBF1130947.1

27. 2'-Deoxyuridine 5'-triphosphate:oxydized-thioredoxin 2'-oxidoreductase, EC 1.17.4.2
   trdrd + CTP -> trdox + H2O + dCTP  (cytosol)
   Genes: MBF1131124.1

28. 2'-Deoxyuridine 5'-triphosphate:oxydized-thioredoxin 2'-oxidoreductase, EC 1.17.4.2
   UTP + trdrd -> H2O + dUTP + trdox  (cytosol)
   Genes: MBF1131124.1

29. dUTP nucleotidohydrolase, EC 3.6.1.19, 3.6.1.23
   H2O + dUTP -> PPi + 2 H+ + dUMP  (cytosol)
   Genes: MBF1130557.1

30. 2'-Deoxyuridine 5'-monophosphate phosphohydrolase, EC 3.1.3.5
   H2O + dUMP -> Phosphate + Deoxyuridine  (cytosol)
   Genes: MBF1131915.1 or MBF1131915.1

31. ATP:deoxyuridine 5'-phosphotransferase, EC 2.7.1.21
   Deoxyuridine + ATP -> ADP + H+ + dUMP  (cytosol)
   Genes: MBF1130500.1

32. 5,10-Methylenetetrahydrofolate:dUMP C-methyltransferase, EC 2.1.1.45
   5-10-Methylenetetrahydrofolate + dUMP -> dTMP + Dihydrofolate  (cytosol)
   Genes: MBF1131943.1

33. Thymidylate 5'-phosphohydrolase, EC 3.1.3.35, 3.1.3.5
   dTMP + H2O -> Phosphate + Thymidine  (cytosol)
   Genes: MBF1131915.1

34. ATP:thymidine 5'-phosphotransferase, EC 2.7.1.21
   ATP + Thymidine -> ADP + H+ + dTMP  (cytosol)
   Genes: MBF1130500.1

35. 2'-Deoxyuridine 5'-diphosphate:oxidized-thioredoxin 2'-oxidoreductase, EC 1.17.4.1
   UDP + trdrd -> H2O + dUDP + trdox  (cytosol)
   Genes: MBF1130661.1 or MBF1130662.1

36. ATP:CDP phosphotransferase, EC 2.7.4.6
   ATP + CDP -> ADP + CTP  (cytosol)

37. CTP diphosphohydrolase (diphosphate-forming), EC 3.6.1.-, 3.6.1.65, 3.6.1.8
   H2O + CTP -> PPi + CMP + 2 H+  (cytosol)
   Genes: MBF1131674.1

38. 2'-Deoxycytidine 5'-monophosphate phosphohydrolase, EC 3.1.3.-, 3.1.3.5
   H2O + dCMP -> Deoxycytidine + Phosphate  (cytosol)
   Genes: MBF1131915.1

39. Deoxycytidine aminohydrolase, EC 3.5.4.14, 3.5.4.5
   H2O + H+ + Deoxycytidine -> NH3 + Deoxyuridine  (cytosol)
   Genes: MBF1130413.1

40. dCMP aminohydrolase, EC 3.5.4.12
   H2O + H+ + dCMP -> dUMP + NH3  (cytosol)
   Genes: MBF1131443.1

41. (S)-Dihydroorotate amidohydrolase, EC 3.5.2.3
   S-Dihydroorotate + H2O <-> N-Carbamoyl-L-aspartate + H+  (cytosol)
   Genes: MBF1130806.1

42. Cytidine-5'-monophosphate phosphohydrolase, EC 3.1.3.5, 3.1.3.91
   H2O + CMP -> Phosphate + Cytidine  (cytosol)
   Genes: MBF1131915.1

43. Cytidine aminohydrolase, EC 3.5.4.5
   H2O + H+ + Cytidine -> NH3 + Uridine  (cytosol)
   Genes: MBF1130413.1

44. hydrogen-carbonate:L-glutamine amido-ligase (ADP-forming, carbamate-phosphorylating), EC 6.3.5.5
   H2O + 2 ATP + L-Glutamine + H2CO3 -> 2 ADP + Phosphate + L-Glutamate + 2 H+ + Carbamoylphosphate  (cytosol)
   Genes: MBF1130807.1

45. Carbamoyl-phosphate:L-aspartate carbamoyltransferase, EC 2.1.3.2
   Carbamoylphosphate + L-Aspartate -> Phosphate + H+ + N-Carbamoyl-L-aspartate  (cytosol)
   Genes: MBF1130812.1

46. (S)-dihydroorotate:NAD+ oxidoreductase, EC 1.3.1.14, 1.3.3.2
   NAD + S-Dihydroorotate <-> NADH + H+ + Orotate  (cytosol)
   Genes: MBF1130809.1 or MBF1130808.1

47. Orotidine-5'-phosphate:diphosphate phospho-alpha-D-ribosyl-transferase, EC 2.4.2.10
   Orotate + PRPP -> PPi + H+ + Orotidylic acid  (cytosol)
   Genes: MBF1130811.1

48. orotidine-5'-phosphate carboxy-lyase (UMP-forming), EC 4.1.1.23
   Orotidylic acid + H+ -> UMP + CO2  (cytosol)
   Genes: MBF1130810.1

49. ATP:UDP phosphotransferase, EC 2.7.4.6
   ATP + UDP -> ADP + UTP  (cytosol)

50. Uridine triphosphate pyrophosphohydrolase, EC 3.6.1.19, 3.6.1.8
   H2O + UTP -> PPi + 2 H+ + UMP  (cytosol)
   Genes: MBF1131674.1

Genes: MBF1131072.1, MBF1131731.1, MBF1132014.1, MBF1131915.1, MBF1131124.1, MBF1130810.1, MBF1131443.1, MBF1130811.1, MBF1130806.1, MBF1131674.1, MBF1131464.1, MBF1130500.1, MBF1131295.1, MBF1130458.1, MBF1131232.1, MBF1130812.1, MBF1130807.1, MBF1131157.1, MBF1130809.1, MBF1130808.1, MBF1131839.1, MBF1130413.1, MBF1130661.1, MBF1130662.1, MBF1130946.1, MBF1131482.1, MBF1130557.1, MBF1130947.1, MBF1131943.1